fwgem Ectocarpus sp6 SP: Reactions with no subsystem (part 7 of 9)
Organism: Ectocarpus
937 reactions and 2510 genes.

reaction | equation | compartment | EC | gene rule | PMID
RXN-19552 | S-(4-hydroxy-3-methylbutan-2-yl)-L-cysteine + H2O -> 2-methyl-3-sulfanylbutan-1-ol + pyruvate + ammonium | cytosol | - | (Ecto_sp6_S_contig14_3429_1) or (Ecto_sp6_S_contig129_2626_1) or (Ecto_sp6_S_contig4_11456_1) or (Ecto_sp6_S_contig90_18344_1) | -
RXN-19554 | S-(5-hydroxypentan-3-yl)-L-cysteine + H2O -> 3-sulfanylpentan-1-ol + pyruvate + ammonium | cytosol | - | (Ecto_sp6_S_contig14_3429_1) or (Ecto_sp6_S_contig129_2626_1) or (Ecto_sp6_S_contig4_11456_1) or (Ecto_sp6_S_contig90_18344_1) | -
RXN-19556 | H2O + S-(4-hydroxy-2-methylpentan-2-yl)-L-cysteine -> ammonium + pyruvate + 4-methyl-4-sulfanylpentan-2-ol | cytosol | - | (Ecto_sp6_S_contig14_3429_1) or (Ecto_sp6_S_contig129_2626_1) or (Ecto_sp6_S_contig4_11456_1) or (Ecto_sp6_S_contig90_18344_1) | -
RXN-19558 | S-(4-oxo-2-methylpentan-2-yl)-L-cysteine + H2O -> pyruvate + ammonium + 4-methyl-4-sulfanylpentan-2-one | cytosol | - | (Ecto_sp6_S_contig14_3429_1) or (Ecto_sp6_S_contig129_2626_1) or (Ecto_sp6_S_contig4_11456_1) or (Ecto_sp6_S_contig90_18344_1) | -
RXN-19560 | S-benzyl-L-cysteine + H2O -> benzyl thiol + pyruvate + ammonium | cytosol | - | (Ecto_sp6_S_contig14_3429_1) or (Ecto_sp6_S_contig129_2626_1) or (Ecto_sp6_S_contig4_11456_1) or (Ecto_sp6_S_contig90_18344_1) | -
RXN-19562 | S-ethyl-L-cysteine + H2O -> ethanethiol + pyruvate + ammonium | cytosol | - | (Ecto_sp6_S_contig90_18344_1) or (Ecto_sp6_S_contig14_3429_1) or (Ecto_sp6_S_contig129_2626_1) or (Ecto_sp6_S_contig4_11456_1) | -
RXN-19583 | S-fenclorimyl-L-cysteine + H2O -> 6-chloro-2-phenyl-4-sulfanylpyrimidine + pyruvate + ammonium | cytosol | - | (Ecto_sp6_S_contig14_3429_1) or (Ecto_sp6_S_contig129_2626_1) or (Ecto_sp6_S_contig4_11456_1) or (Ecto_sp6_S_contig90_18344_1) | -
RXN-19609 | 2,2-dichloroacetate + H2O -> glyoxylate + 2 chloride + 2 H+ | cytosol | - | (Ecto_sp6_S_contig3_8879_1) or (Ecto_sp6_S_contig18_5163_1) or (Ecto_sp6_S_contig138_3339_1) or (Ecto_sp6_S_contig16_4533_1) or (Ecto_sp6_S_contig52_13739_1) or (Ecto_sp6_S_contig27_8150_1) or (Ecto_sp6_S_contig56_14169_1) or (Ecto_sp6_S_contig1_49_1) or (Ecto_sp6_S_contig92_18392_1) or (Ecto_sp6_S_contig166_4724_1) or (Ecto_sp6_S_contig30_9187_1) or (Ecto_sp6_S_contig6_14650_1) or (Ecto_sp6_S_contig166_4716_1) or (Ecto_sp6_S_contig14_3547_1) or (Ecto_sp6_S_contig17_4799_1) or (Ecto_sp6_S_contig2_6079_1) or (Ecto_sp6_S_contig144_3788_1) or (Ecto_sp6_S_contig2_5774_1) or (Ecto_sp6_S_contig26_7913_1) or (Ecto_sp6_S_contig49_13012_1) or (Ecto_sp6_S_contig81_17356_1) or (Ecto_sp6_S_contig14_3546_1 and Ecto_sp6_S_contig14_3547_1) or (Ecto_sp6_S_contig166_4725_1 and Ecto_sp6_S_contig166_4726_1 and Ecto_sp6_S_contig166_4724_1 and Ecto_sp6_S_contig166_4716_1 and Ecto_sp6_S_contig332_10069_1 and Ecto_sp6_S_contig102_828_1 and Ecto_sp6_S_contig332_10071_1 and Ecto_sp6_S_contig166_4717_1 and Ecto_sp6_S_contig166_4722_1) or (Ecto_sp6_S_contig30_9187_1 and Ecto_sp6_S_contig52_13739_1) or (Ecto_sp6_S_contig83_17489_1) or (Ecto_sp6_S_contig178_5122_1) or (Ecto_sp6_S_contig136_3257_1) or (Ecto_sp6_S_contig29_8666_1) or (Ecto_sp6_S_contig33_9896_1) or (Ecto_sp6_S_contig16_4533_1 and Ecto_sp6_S_contig30_9187_1 and Ecto_sp6_S_contig52_13739_1) or (Ecto_sp6_S_contig14_3546_1) or (Ecto_sp6_S_contig166_4717_1) or (Ecto_sp6_S_contig166_4722_1 and Ecto_sp6_S_contig332_10071_1) or (Ecto_sp6_S_contig332_10069_1 and Ecto_sp6_S_contig166_4725_1 and Ecto_sp6_S_contig102_828_1 and Ecto_sp6_S_contig166_4726_1) | -
RXN-19726 | a glycyl-[tRNAAla] + H2O -> glycine + a tRNAAla + H+ | cytosol | - | (Ecto_sp6_S_contig88_17880_1) or (Ecto_sp6_S_contig3_8988_1) | -
RXN-19727 | a D-tyrosyl-[tRNATyr] + H2O -> D-tyrosine + a tRNATyr + H+ | cytosol | - | (Ecto_sp6_S_contig88_17880_1) or (Ecto_sp6_S_contig3_8988_1) | -
RXN-19728 | a D-aspartyl-[tRNAasp] + H2O -> D-aspartate + tRNAasp + H+ | cytosol | - | (Ecto_sp6_S_contig88_17880_1) or (Ecto_sp6_S_contig3_8988_1) | -
RXN-19729 | a D-tryptophanyl-[tRNATrp] + H2O -> D-tryptophan + a tRNATrp + H+ | cytosol | - | (Ecto_sp6_S_contig88_17880_1) or (Ecto_sp6_S_contig3_8988_1) | -
RXN-8664: D-tryptophan:oxygen 2,3-oxidoreductase (decyclizing) | D-tryptophan + dioxygen -> N-formyl-D-kynurenine | cytosol | - | Ecto_sp6_S_contig2_6057_1 | -
RXN-19748: malate dehydrogenase (decarboxylating) (NAD+) | (S)-malate + NAD+ -> pyruvate + CO2 + NADH | cytosol | - | (Ecto_sp6_S_contig68_15691_1) or (Ecto_sp6_S_contig147_3877_1) | -
RXN-19758 | an α(1,5)-L-arabinan with α(1,2) and α(1,3) branching + H2O -> an α(1,5)-L-arabinan with α(1,3) branching + α-L-arabinofuranose | cytosol | - | Ecto_sp6_S_contig226_7028_1 and Ecto_sp6_S_contig203_6386_1 | -
RXN-19757 | H2O + an α(1,5)-L-arabinan with α(1,3) branching -> an α(1,5)-L-arabinan + α-L-arabinofuranose | cytosol | - | Ecto_sp6_S_contig226_7028_1 and Ecto_sp6_S_contig203_6386_1 | -
3.2.1.55-RXN: alpha-L-arabinan arabinofuranohydrolase | an α(1,5)-L-arabinan + H2O -> α-L-arabinofuranose + an α(1,5)-L-arabinan | cytosol | - | Ecto_sp6_S_contig226_7028_1 and Ecto_sp6_S_contig203_6386_1 | -
RXN-19765 | p-nitrophenyl-β-D-galactoside + H2O -> 4-nitrophenol + Galactose + H+ | cytosol | - | (Ecto_sp6_S_contig22_6958_1) or (Ecto_sp6_S_contig5_13284_1) or (Ecto_sp6_S_contig16_4425_1) or (Ecto_sp6_S_contig20_6128_1) or (Ecto_sp6_S_contig22_6957_1) or (Ecto_sp6_S_contig14_3431_1) | -
RXN-19769 | p-nitrophenyl-α-L-arabinofuranoside + H2O -> 4-nitrophenol + α-L-arabinofuranose + H+ | cytosol | - | Ecto_sp6_S_contig226_7028_1 and Ecto_sp6_S_contig203_6386_1 | -
RXN-19915: ATP:sedoheptulose 7-phosphate | ATP + D-sedoheptulose -> ADP + D-sedoheptulose 1-phosphate + H+ | cytosol | - | (Ecto_sp6_S_contig24_7495_1) or (Ecto_sp6_S_contig12_1965_1) | -
RXN-19921 | 2''-O-acetyl-ADP-ribose <-> 3''-O-acetyl-ADP-ribose | cytosol | - | - | -
RXN-19923: vitamin-K-epoxide reductase (warfarin-insensitive) | L-dithiothreitol + vitamin K 2,3-epoxide -> oxidized dithiothreitol + 2-hydroxy-2-methyl-3-phytyl-2,3-dihydronaphthoquinone | cytosol | - | Ecto_sp6_S_contig40_11693_1 | -
RXN-19940 | a [peptide] with a C-terminal L-lysine + H2O -> a peptide + L-lysine | cytosol | - | (Ecto_sp6_S_contig121_2289_1) or (Ecto_sp6_S_contig41_11943_1) or (Ecto_sp6_S_contig123_2331_1) or (Ecto_sp6_S_contig108_1148_1) or (Ecto_sp6_S_contig108_1143_1) or (Ecto_sp6_S_contig108_1146_1) or (Ecto_sp6_S_contig98_18783_1) or (Ecto_sp6_S_contig49_13085_1) or (Ecto_sp6_S_contig5_13139_1) or (Ecto_sp6_S_contig16_4411_1) or (Ecto_sp6_S_contig108_1146_1 and Ecto_sp6_S_contig108_1143_1 and Ecto_sp6_S_contig5_13139_1 and Ecto_sp6_S_contig108_1148_1) or (Ecto_sp6_S_contig5_13212_1) or (Ecto_sp6_S_contig123_2332_1) | -
RXN-20069 | succinamate + H2O -> succinate + ammonium | cytosol | - | (Ecto_sp6_S_contig46_12611_1) or (Ecto_sp6_S_contig76_16750_1) or (Ecto_sp6_S_contig16_4468_1) or (Ecto_sp6_S_contig55_14102_1) | -
RXN-20153 | a 3-oxoacyl-CoA + coenzyme A -> an acyl-CoA + acetyl-CoA | cytosol | - | (Ecto_sp6_S_contig8_17181_1) or (Ecto_sp6_S_contig101_808_1) or (Ecto_sp6_S_contig43_12239_1) or (Ecto_sp6_S_contig13_2729_1) | -
2.3.1.45-RXN: Acetyl-CoA:N-acetylneuraminate 7-O-acetyltransferase | N-acetylneuraminate + acetyl-CoA -> N-acetyl-7-O-acetylneuraminate + coenzyme A | cytosol | - | (Ecto_sp6_S_contig24_7431_1) or (Ecto_sp6_S_contig62_15077_1) or (Ecto_sp6_S_contig115_1702_1) | -
2.3.1.78-RXN: acetyl-CoA:alpha-glucosaminide N-acetyltransferase | α-D-glucosaminide-[heparan sulfate] + acetyl-CoA <-> N-acetyl-α-D-glucosaminide-[heparan sulfate] + coenzyme A | cytosol | - | (Ecto_sp6_S_contig296_8736_1) or (Ecto_sp6_S_contig5_13173_1) or (Ecto_sp6_S_contig296_8735_1) or (Ecto_sp6_S_contig296_8733_1 and Ecto_sp6_S_contig296_8734_1) or (Ecto_sp6_S_contig296_8733_1 and Ecto_sp6_S_contig296_8735_1 and Ecto_sp6_S_contig296_8734_1) | -
AMINOGLYCOSIDE-N6-ACETYLTRANSFERASE-RXN: Acetyl-CoA:kanamycin-B N6'-acetyltransferase | kanamycin B + acetyl-CoA -> H+ + N6'-acetylkanamycin-B + coenzyme A | cytosol | - | Ecto_sp6_S_contig26_7880_1 | -
CARNITINE-O-ACETYLTRANSFERASE-RXN: Acetyl-CoA:carnitine O-acetyltransferase | acetyl-CoA + L-carnitine <-> O-acetyl-L-carnitine + coenzyme A | cytosol | - | (Ecto_sp6_S_contig11_1443_1) or (Ecto_sp6_S_contig125_2410_1) | -
DIHYDLIPACETRANS-RXN: acetyl-CoA:enzyme N6-(dihydrolipoyl)lysine S-acetyltransferase | acetyl-CoA + dihydrolipoamide -> coenzyme A + S-acetyldihydrolipoamide | cytosol | - | (Ecto_sp6_S_contig1_4_1) or (Ecto_sp6_S_contig143_3765_1) or (Ecto_sp6_S_contig64_15284_1) or (Ecto_sp6_S_contig48_12849_1) or (Ecto_sp6_S_contig44_12401_1) or (Ecto_sp6_S_contig50_13440_1) or (Ecto_sp6_S_contig143_3766_1) | -
GENTAMICIN-2-N-ACETYLTRANSFERASE-RXN: Acetyl-CoA:gentamicin-C1a N2'-acetyltransferase | gentamicin C1a + acetyl-CoA <-> H+ + N2'-acetylgentamicin C1A + coenzyme A | cytosol | - | Ecto_sp6_S_contig3_9160_1 | -
HISTONE-ACETYLTRANSFERASE-RXN | acetyl-CoA + a [histone]-L-lysine -> a [histone]-N6-acetyl-L-lysine + coenzyme A + H+ | cytosol | - | (Ecto_sp6_S_contig12_2183_1) or (Ecto_sp6_S_contig4_11473_1) or (Ecto_sp6_S_contig123_2355_1) or (Ecto_sp6_S_contig35_10482_1) or (Ecto_sp6_S_contig45_12503_1) or (Ecto_sp6_S_contig55_14094_1) or (Ecto_sp6_S_contig10_662_1) or (Ecto_sp6_S_contig1_102_1) or (Ecto_sp6_S_contig85_17666_1) or (Ecto_sp6_S_contig32_9737_1) or (Ecto_sp6_S_contig15_3958_1) or (Ecto_sp6_S_contig134_3224_1) or (Ecto_sp6_S_contig134_3226_1) or (Ecto_sp6_S_contig2_5779_1 and Ecto_sp6_S_contig2_5778_1) or (Ecto_sp6_S_contig29_8600_1) or (Ecto_sp6_S_contig134_3225_1) or (Ecto_sp6_S_contig63_15198_1) or (Ecto_sp6_S_contig134_3225_1 and Ecto_sp6_S_contig134_3224_1 and Ecto_sp6_S_contig134_3226_1) or (Ecto_sp6_S_contig63_15203_1) or (Ecto_sp6_S_contig113_1598_1) or (Ecto_sp6_S_contig76_16729_1) or (Ecto_sp6_S_contig4_11592_1) or (Ecto_sp6_S_contig2_5778_1) or (Ecto_sp6_S_contig17_4909_1) or (Ecto_sp6_S_contig134_3224_1 and Ecto_sp6_S_contig134_3226_1) or (Ecto_sp6_S_contig23_7242_1) or (Ecto_sp6_S_contig14_3593_1) | -
3.5.1.98-RXN: histone deacetylase | a [histone]-N6-acetyl-L-lysine + H2O -> a [histone]-L-lysine + acetate | cytosol | - | (Ecto_sp6_S_contig7_16170_1) or (Ecto_sp6_S_contig1_298_1) or (Ecto_sp6_S_contig75_16612_1) or (Ecto_sp6_S_contig19_5473_1) or (Ecto_sp6_S_contig10_666_1) or (Ecto_sp6_S_contig58_14345_1) or (Ecto_sp6_S_contig29_8610_1) or (Ecto_sp6_S_contig49_13057_1) or (Ecto_sp6_S_contig118_1877_1) or (Ecto_sp6_S_contig1_206_1) or (Ecto_sp6_S_contig80_17309_1) or (Ecto_sp6_S_contig51_13559_1 and Ecto_sp6_S_contig51_13558_1) or (Ecto_sp6_S_contig51_13557_1 and Ecto_sp6_S_contig51_13558_1 and Ecto_sp6_S_contig51_13559_1) or (Ecto_sp6_S_contig38_10966_1) or (Ecto_sp6_S_contig7_16170_1 and Ecto_sp6_S_contig7_16171_1) or (Ecto_sp6_S_contig51_13558_1) or (Ecto_sp6_S_contig7_16075_1) or (Ecto_sp6_S_contig7_16171_1) or (Ecto_sp6_S_contig68_15659_1) or (Ecto_sp6_S_contig6_14619_1) or (Ecto_sp6_S_contig25_7597_1) | -
RXN-17867 | acetyl-CoA + an N-terminal L-methionyl-L-lysyl-[protein] -> an N-terminal Nα-acetyl-L-methionyl-L-lysyl-[protein] + coenzyme A + H+ | cytosol | - | (Ecto_sp6_S_contig20_6226_1) or (Ecto_sp6_S_contig85_17666_1) | -
RXN-17868 | acetyl-CoA + an N-terminal-L-methionyl-L-valyl-[protein] -> an N-terminal Nα-acetyl-L-methionyl-L-valyl-[protein] + coenzyme A + H+ | cytosol | - | (Ecto_sp6_S_contig20_6226_1) or (Ecto_sp6_S_contig85_17666_1) | -
RXN-17869 | acetyl-CoA + an N-terminal-L-methionyl-L-alanyl-[protein] -> an N-terminal-Nα-acetyl-L-methionyl-L-alanyl-[protein] + coenzyme A + H+ | cytosol | - | (Ecto_sp6_S_contig20_6226_1) or (Ecto_sp6_S_contig85_17666_1) | -
RXN-17870 | acetyl-CoA + an N-terminal-L-methionyl-L-seryl-[protein] -> an N-terminal Nα-acetyl-L-methionyl-L-seryl-[protein] + coenzyme A + H+ | cytosol | - | (Ecto_sp6_S_contig20_6226_1) or (Ecto_sp6_S_contig85_17666_1) | -
RXN-17871 | acetyl-CoA + an N-terminal-L-methionyl-L-threonyl-[protein] -> an N-terminal Nα-acetyl-L-methionyl-L-threonyl-[protein] + coenzyme A + H+ | cytosol | - | (Ecto_sp6_S_contig20_6226_1) or (Ecto_sp6_S_contig85_17666_1) | -
RXN-17872 | acetyl-CoA + an N-terminal L-methionyl-[transmembrane protein] -> an N-terminal Nα-acetyl-L-methionyl-[transmembrane protein] + coenzyme A + H+ | cytosol | - | (Ecto_sp6_S_contig1_102_1) or (Ecto_sp6_S_contig21_6651_1) or (Ecto_sp6_S_contig61_14924_1) | -
RXN-7864: Acetyl-CoA:N-acetylneuraminate 9-O-acetyltransferase | N-acetylneuraminate + acetyl-CoA -> N-acetyl-9-O-acetylneuraminate + coenzyme A | cytosol | - | (Ecto_sp6_S_contig24_7431_1) or (Ecto_sp6_S_contig62_15077_1) or (Ecto_sp6_S_contig115_1702_1) | -
TUBULIN-N-ACETYLTRANSFERASE-RXN: TAT | acetyl-CoA + an [α-tubuline]-L-lysine -> an [α-tubulin]-N6-acetyl-L-lysine + H+ + coenzyme A | cytosol | - | Ecto_sp6_S_contig20_6114_1 | -
2-ACYLGLYCEROL-O-ACYLTRANSFERASE-RXN: 2-acylglycerol O-acyltransferase | an acyl-CoA + a 2-acylglycerol -> a 1,2-diglyceride + coenzyme A | cytosol | - | (Ecto_sp6_S_contig4_11469_1) or (Ecto_sp6_S_contig1_215_1) or (Ecto_sp6_S_contig50_13427_1) or (Ecto_sp6_S_contig23_7268_1) or (Ecto_sp6_S_contig261_8063_1) or (Ecto_sp6_S_contig66_15510_1) | -
RETINOL-O-FATTY-ACYLTRANSFERASE-RXN: acyl-CoA:retinol O-acyltransferase | all-trans-retinol + an acyl-CoA <-> an all-trans-retinyl ester + coenzyme A | cytosol | - | (Ecto_sp6_S_contig66_15510_1) or (Ecto_sp6_S_contig261_8063_1) or (Ecto_sp6_S_contig132_2989_1) or (Ecto_sp6_S_contig250_7799_1) | -
RXN-19427 | 2-oleoylglycerol + an acyl-CoA -> a 1-acyl,2-oleoyl-sn-glycerol + coenzyme A | cytosol | - | (Ecto_sp6_S_contig4_11469_1) or (Ecto_sp6_S_contig1_215_1) or (Ecto_sp6_S_contig50_13427_1) or (Ecto_sp6_S_contig23_7268_1) or (Ecto_sp6_S_contig66_15510_1) or (Ecto_sp6_S_contig261_8063_1) | -
RXN-20352 | an acyl-CoA + sphingosine -> a sphingosine ceramide + coenzyme A + H+ | cytosol | - | (Ecto_sp6_S_contig15_4026_1) or (Ecto_sp6_S_contig54_14011_1) | -
RXN-20403 | an acyl-CoA + a sphinga-4,8-dienine -> a (4E)-4-sphinga-4,8-dienine ceramide + coenzyme A + H+ | cytosol | - | (Ecto_sp6_S_contig54_14011_1) or (Ecto_sp6_S_contig15_4026_1) | -
RXN-20404 | (4E,8Z)-sphinga-4,8-dienine + an acyl-CoA -> a (4E,8Z)-4-sphinga-4,8-dienine ceramide + coenzyme A + H+ | cytosol | - | (Ecto_sp6_S_contig54_14011_1) or (Ecto_sp6_S_contig15_4026_1) | -
RXN-20405 | an acyl-CoA + (4E,8E)-sphinga-4,8-dienine -> a (4E,8E)-sphinga-4,8-dienine ceramide + coenzyme A + H+ | cytosol | - | (Ecto_sp6_S_contig54_14011_1) or (Ecto_sp6_S_contig15_4026_1) | -
SPHINGOSINE-N-ACYLTRANSFERASE-RXN: acyl-CoA:sphingosine N-acyltransferase | an acyl-CoA + a sphingoid base -> H+ + a ceramide + coenzyme A | cytosol | - | (Ecto_sp6_S_contig54_14011_1) or (Ecto_sp6_S_contig15_4026_1) | -
RXN-20368 | myristoyl-CoA + sphinganine -> N-(myristoyl)-sphinganine + coenzyme A + H+ | cytosol | - | (Ecto_sp6_S_contig15_4026_1) or (Ecto_sp6_S_contig54_14011_1) | -
RXN-20459 | S-adenosyl-L-methionine <-> (R)-S-adenosyl-L-methionine | cytosol | - | - | -
RXN-20505 | a 3-dehydrosphinganine + NADPH + H+ -> a sphinganine + NADP+ | cytosol | - | (Ecto_sp6_S_contig8_17167_1) or (Ecto_sp6_S_contig4_11393_1) | -
RXN-20515 | an N-stearoyl-phosphatidylethanolamine + H2O -> stearoyl ethanolamide + a phosphatidate + H+ | cytosol | - | Ecto_sp6_S_contig65_15390_1 | -
RXN-20517 | an N-oleoyl-phosphatidylethanolamine + H2O -> oleoyl ethanolamide + a phosphatidate + H+ | cytosol | - | Ecto_sp6_S_contig65_15390_1 | -
RXN-20518 | an N-linoleoyl-phosphatidylethanolamine + H2O -> linoleoyl ethanolamide + a phosphatidate + H+ | cytosol | - | Ecto_sp6_S_contig65_15390_1 | -
RXN-20533 | an 1-acyl-2-arachidonoyl-sn-glycerol + CDP-choline -> a 1-acyl-2-arachidonoyl-phosphatidylcholine + CMP + H+ | cytosol | - | (Ecto_sp6_S_contig31_9432_1) or (Ecto_sp6_S_contig139_3379_1 and Ecto_sp6_S_contig159_4363_1) | -
RXN-20531: N-acylphosphatidylethanolamine-specific phospholipase D | a 1-acyl-2-arachidonoyl-phosphatidylcholine + H2O -> a 1-acyl-2-arachidonoyl-sn-glycerol 3-phosphate + choline + H+ | cytosol | - | Ecto_sp6_S_contig65_15390_1 | -
RXN-20524 | CTP + a 1-acyl-2-arachidonoyl-sn-glycerol 3-phosphate + H+ -> a CDP-1-acyl-2-arachidonoyl-glycerol + diphosphate | cytosol | - | (Ecto_sp6_S_contig61_14924_1) or (Ecto_sp6_S_contig31_9432_1) or (Ecto_sp6_S_contig139_3379_1 and Ecto_sp6_S_contig159_4363_1) or (Ecto_sp6_S_contig1_47_1) | -
RXN-20525 | a CDP-1-acyl-2-arachidonoyl-glycerol + myo-inositol -> a 1-acyl-2-arachidonoyl-phosphatidylinositol + CMP + H+ | cytosol | - | (Ecto_sp6_S_contig44_12285_1) or (Ecto_sp6_S_contig56_14220_1) | -
RXN-20526 | a 1-acyl-2-arachidonoyl-phosphatidylinositol + ATP -> a 1-acyl-2-arachidonoyl-phosphatidylinositol 4-phosphate + ADP + H+ | cytosol | - | (Ecto_sp6_S_contig9_18141_1 and Ecto_sp6_S_contig9_18140_1) or (Ecto_sp6_S_contig86_17728_1) or (Ecto_sp6_S_contig48_12902_1) or (Ecto_sp6_S_contig7_15955_1) or (Ecto_sp6_S_contig7_15919_1) or (Ecto_sp6_S_contig41_11915_1) or (Ecto_sp6_S_contig27_8264_1) or (Ecto_sp6_S_contig9_18141_1) | -
RXN-20527 | a 1-acyl-2-arachidonoyl-phosphatidylinositol 4-phosphate + ATP -> a 1-acyl-2-arachidonoyl-sn-glycero-3-phospho-D-myo-inositol 4,5-bisphosphate + ADP + H+ | cytosol | - | (Ecto_sp6_S_contig30_9274_1 and Ecto_sp6_S_contig30_9273_1) or (Ecto_sp6_S_contig90_18352_1) or (Ecto_sp6_S_contig13_2833_1) or (Ecto_sp6_S_contig82_17477_1) or (Ecto_sp6_S_contig36_10588_1) or (Ecto_sp6_S_contig132_2995_1) or (Ecto_sp6_S_contig18_5233_1) or (Ecto_sp6_S_contig30_9273_1) or (Ecto_sp6_S_contig30_9274_1) or (Ecto_sp6_S_contig18_5233_1 and Ecto_sp6_S_contig132_2995_1) | -
RXN-20538 | 1-stearoyl-2-arachidonoyl-sn-glycero-3-phospho-1D-myo-inositol 4,5-biphosphate + H2O -> 1-stearoyl-2-arachidonoyl-sn-glycerol + D-myo-inositol (1,4,5)-trisphosphate + H+ | cytosol | - | (Ecto_sp6_S_contig17_4952_1) or (Ecto_sp6_S_contig61_14917_1) or (Ecto_sp6_S_contig11_1312_1) or (Ecto_sp6_S_contig6_14726_1) | -
RXN-20550 | H2O + an N-(acyl)ethanolamine plasmalogen -> a 2-acyl-1-Z-alk-1-enyl-sn-glycerol 3-phosphoate + an N-acylethanolamine + H+ | cytosol | - | Ecto_sp6_S_contig65_15390_1 | -
RXN-20557 | an sn-glycero-3-phospho-N-(acyl)ethanolamine + H2O -> an N-acylethanolamine + sn-glycerol 3-phosphate + H+ | cytosol | - | (Ecto_sp6_S_contig98_18786_1) or (Ecto_sp6_S_contig82_17417_1) or (Ecto_sp6_S_contig53_13795_1) | -
RXN-20616 | 3 S-adenosyl-L-methionine + a [histone H3]-L-lysine-4 -> 3 S-adenosyl-L-homocysteine + 3 H+ + a [histone H3] N6,N6,N6-trimethyl-L-lysine-4 | cytosol | - | (Ecto_sp6_S_contig3_8758_1) or (Ecto_sp6_S_contig22_6862_1) or (Ecto_sp6_S_contig20_6286_1) or (Ecto_sp6_S_contig157_4325_1) or (Ecto_sp6_S_contig52_13753_1) or (Ecto_sp6_S_contig144_3795_1) or (Ecto_sp6_S_contig24_7461_1) or (Ecto_sp6_S_contig45_12561_1) or (Ecto_sp6_S_contig58_14348_1) or (Ecto_sp6_S_contig8_17226_1 and Ecto_sp6_S_contig8_17227_1) or (Ecto_sp6_S_contig20_6097_1) or (Ecto_sp6_S_contig9_18029_1) or (Ecto_sp6_S_contig15_4030_1) or (Ecto_sp6_S_contig2_6018_1) or (Ecto_sp6_S_contig11_1434_1) or (Ecto_sp6_S_contig20_6105_1) or (Ecto_sp6_S_contig45_12566_1) or (Ecto_sp6_S_contig4_11245_1) or (Ecto_sp6_S_contig11_1380_1) or (Ecto_sp6_S_contig45_12562_1) or (Ecto_sp6_S_contig31_9373_1) or (Ecto_sp6_S_contig24_7442_1) or (Ecto_sp6_S_contig44_12364_1) or (Ecto_sp6_S_contig20_6118_1) or (Ecto_sp6_S_contig6_14692_1) or (Ecto_sp6_S_contig15_4060_1) or (Ecto_sp6_S_contig33_9986_1) or (Ecto_sp6_S_contig144_3788_1) or (Ecto_sp6_S_contig74_16555_1) or (Ecto_sp6_S_contig19_5497_1) or (Ecto_sp6_S_contig61_15006_1) or (Ecto_sp6_S_contig1_66_1) or (Ecto_sp6_S_contig12_1992_1) or (Ecto_sp6_S_contig26_7944_1) or (Ecto_sp6_S_contig20_6117_1) or (Ecto_sp6_S_contig92_18396_1) or (Ecto_sp6_S_contig34_10173_1) or (Ecto_sp6_S_contig47_12801_1) or (Ecto_sp6_S_contig11_1381_1) or (Ecto_sp6_S_contig66_15531_1) or (Ecto_sp6_S_contig21_6664_1) or (Ecto_sp6_S_contig19_5459_1) or (Ecto_sp6_S_contig6_14692_1 and Ecto_sp6_S_contig6_14693_1) or (Ecto_sp6_S_contig47_12744_1) or (Ecto_sp6_S_contig8_17226_1) or (Ecto_sp6_S_contig24_7442_1 and Ecto_sp6_S_contig24_7441_1) or (Ecto_sp6_S_contig48_12868_1) or (Ecto_sp6_S_contig19_5496_1 and Ecto_sp6_S_contig19_5497_1) or (Ecto_sp6_S_contig6_14693_1) or (Ecto_sp6_S_contig4_11245_1 and Ecto_sp6_S_contig4_11246_1) or (Ecto_sp6_S_contig36_10596_1 and Ecto_sp6_S_contig163_4689_1) or (Ecto_sp6_S_contig4_11246_1) or (Ecto_sp6_S_contig42_12115_1) or (Ecto_sp6_S_contig20_6118_1 and Ecto_sp6_S_contig20_6097_1) or (Ecto_sp6_S_contig42_12104_1 and Ecto_sp6_S_contig42_12103_1) or (Ecto_sp6_S_contig17_4908_1) or (Ecto_sp6_S_contig68_15738_1) or (Ecto_sp6_S_contig45_12548_1) or (Ecto_sp6_S_contig22_6767_1) or (Ecto_sp6_S_contig100_711_1) or (Ecto_sp6_S_contig57_14290_1) or (Ecto_sp6_S_contig20_6137_1) or (Ecto_sp6_S_contig47_12744_1 and Ecto_sp6_S_contig47_12745_1 and Ecto_sp6_S_contig47_12746_1) or (Ecto_sp6_S_contig10_422_1) or (Ecto_sp6_S_contig7_16070_1) or (Ecto_sp6_S_contig176_5058_1) or (Ecto_sp6_S_contig95_18584_1) | -
RXN-20617 | 3 S-adenosyl-L-methionine + a [histone H3]-L-lysine-9 -> 3 S-adenosyl-L-homocysteine + a [histone H3] N6,N6,N6-trimethyl-L-lysine-9 + 3 H+ | cytosol | - | (Ecto_sp6_S_contig3_8758_1) or (Ecto_sp6_S_contig22_6862_1) or (Ecto_sp6_S_contig20_6286_1) or (Ecto_sp6_S_contig157_4325_1) or (Ecto_sp6_S_contig52_13753_1) or (Ecto_sp6_S_contig144_3795_1) or (Ecto_sp6_S_contig24_7461_1) or (Ecto_sp6_S_contig45_12561_1) or (Ecto_sp6_S_contig58_14348_1) or (Ecto_sp6_S_contig8_17226_1 and Ecto_sp6_S_contig8_17227_1) or (Ecto_sp6_S_contig20_6097_1) or (Ecto_sp6_S_contig9_18029_1) or (Ecto_sp6_S_contig15_4030_1) or (Ecto_sp6_S_contig2_6018_1) or (Ecto_sp6_S_contig11_1434_1) or (Ecto_sp6_S_contig20_6105_1) or (Ecto_sp6_S_contig45_12566_1) or (Ecto_sp6_S_contig4_11245_1) or (Ecto_sp6_S_contig11_1380_1) or (Ecto_sp6_S_contig45_12562_1) or (Ecto_sp6_S_contig31_9373_1) or (Ecto_sp6_S_contig24_7442_1) or (Ecto_sp6_S_contig44_12364_1) or (Ecto_sp6_S_contig20_6118_1) or (Ecto_sp6_S_contig6_14692_1) or (Ecto_sp6_S_contig15_4060_1) or (Ecto_sp6_S_contig33_9986_1) or (Ecto_sp6_S_contig144_3788_1) or (Ecto_sp6_S_contig74_16555_1) or (Ecto_sp6_S_contig19_5497_1) or (Ecto_sp6_S_contig61_15006_1) or (Ecto_sp6_S_contig1_66_1) or (Ecto_sp6_S_contig12_1992_1) or (Ecto_sp6_S_contig26_7944_1) or (Ecto_sp6_S_contig20_6117_1) or (Ecto_sp6_S_contig92_18396_1) or (Ecto_sp6_S_contig34_10173_1) or (Ecto_sp6_S_contig47_12801_1) or (Ecto_sp6_S_contig11_1381_1) or (Ecto_sp6_S_contig66_15531_1) or (Ecto_sp6_S_contig21_6664_1) or (Ecto_sp6_S_contig19_5459_1) or (Ecto_sp6_S_contig6_14692_1 and Ecto_sp6_S_contig6_14693_1) or (Ecto_sp6_S_contig47_12744_1) or (Ecto_sp6_S_contig8_17226_1) or (Ecto_sp6_S_contig24_7442_1 and Ecto_sp6_S_contig24_7441_1) or (Ecto_sp6_S_contig48_12868_1) or (Ecto_sp6_S_contig19_5496_1 and Ecto_sp6_S_contig19_5497_1) or (Ecto_sp6_S_contig6_14693_1) or (Ecto_sp6_S_contig4_11245_1 and Ecto_sp6_S_contig4_11246_1) or (Ecto_sp6_S_contig36_10596_1 and Ecto_sp6_S_contig163_4689_1) or (Ecto_sp6_S_contig4_11246_1) or (Ecto_sp6_S_contig42_12115_1) or (Ecto_sp6_S_contig20_6118_1 and Ecto_sp6_S_contig20_6097_1) or (Ecto_sp6_S_contig42_12104_1 and Ecto_sp6_S_contig42_12103_1) or (Ecto_sp6_S_contig17_4908_1) or (Ecto_sp6_S_contig68_15738_1) or (Ecto_sp6_S_contig45_12548_1) or (Ecto_sp6_S_contig22_6767_1) or (Ecto_sp6_S_contig100_711_1) or (Ecto_sp6_S_contig57_14290_1) or (Ecto_sp6_S_contig20_6137_1) or (Ecto_sp6_S_contig47_12744_1 and Ecto_sp6_S_contig47_12745_1 and Ecto_sp6_S_contig47_12746_1) or (Ecto_sp6_S_contig10_422_1) or (Ecto_sp6_S_contig7_16070_1) or (Ecto_sp6_S_contig176_5058_1) or (Ecto_sp6_S_contig95_18584_1) | -
RXN-20618 | 3 S-adenosyl-L-methionine + a [histone H3]-L-lysine-27 -> a [histone H3] N6,N6,N6-trimethyl-L-lysine-27 + 3 H+ + 3 S-adenosyl-L-homocysteine | cytosol | - | (Ecto_sp6_S_contig3_8758_1) or (Ecto_sp6_S_contig22_6862_1) or (Ecto_sp6_S_contig20_6286_1) or (Ecto_sp6_S_contig157_4325_1) or (Ecto_sp6_S_contig52_13753_1) or (Ecto_sp6_S_contig144_3795_1) or (Ecto_sp6_S_contig24_7461_1) or (Ecto_sp6_S_contig45_12561_1) or (Ecto_sp6_S_contig58_14348_1) or (Ecto_sp6_S_contig8_17226_1 and Ecto_sp6_S_contig8_17227_1) or (Ecto_sp6_S_contig20_6097_1) or (Ecto_sp6_S_contig9_18029_1) or (Ecto_sp6_S_contig15_4030_1) or (Ecto_sp6_S_contig2_6018_1) or (Ecto_sp6_S_contig11_1434_1) or (Ecto_sp6_S_contig20_6105_1) or (Ecto_sp6_S_contig45_12566_1) or (Ecto_sp6_S_contig4_11245_1) or (Ecto_sp6_S_contig11_1380_1) or (Ecto_sp6_S_contig45_12562_1) or (Ecto_sp6_S_contig31_9373_1) or (Ecto_sp6_S_contig24_7442_1) or (Ecto_sp6_S_contig44_12364_1) or (Ecto_sp6_S_contig20_6118_1) or (Ecto_sp6_S_contig6_14692_1) or (Ecto_sp6_S_contig15_4060_1) or (Ecto_sp6_S_contig33_9986_1) or (Ecto_sp6_S_contig144_3788_1) or (Ecto_sp6_S_contig74_16555_1) or (Ecto_sp6_S_contig19_5497_1) or (Ecto_sp6_S_contig61_15006_1) or (Ecto_sp6_S_contig1_66_1) or (Ecto_sp6_S_contig12_1992_1) or (Ecto_sp6_S_contig26_7944_1) or (Ecto_sp6_S_contig20_6117_1) or (Ecto_sp6_S_contig92_18396_1) or (Ecto_sp6_S_contig34_10173_1) or (Ecto_sp6_S_contig47_12801_1) or (Ecto_sp6_S_contig11_1381_1) or (Ecto_sp6_S_contig66_15531_1) or (Ecto_sp6_S_contig21_6664_1) or (Ecto_sp6_S_contig19_5459_1) or (Ecto_sp6_S_contig47_12744_1) or (Ecto_sp6_S_contig8_17226_1) or (Ecto_sp6_S_contig6_14692_1 and Ecto_sp6_S_contig6_14693_1) or (Ecto_sp6_S_contig24_7442_1 and Ecto_sp6_S_contig24_7441_1) or (Ecto_sp6_S_contig48_12868_1) or (Ecto_sp6_S_contig19_5496_1 and Ecto_sp6_S_contig19_5497_1) or (Ecto_sp6_S_contig6_14693_1) or (Ecto_sp6_S_contig4_11245_1 and Ecto_sp6_S_contig4_11246_1) or (Ecto_sp6_S_contig36_10596_1 and Ecto_sp6_S_contig163_4689_1) or (Ecto_sp6_S_contig4_11246_1) or (Ecto_sp6_S_contig42_12115_1) or (Ecto_sp6_S_contig20_6118_1 and Ecto_sp6_S_contig20_6097_1) or (Ecto_sp6_S_contig42_12104_1 and Ecto_sp6_S_contig42_12103_1) or (Ecto_sp6_S_contig17_4908_1) or (Ecto_sp6_S_contig68_15738_1) or (Ecto_sp6_S_contig45_12548_1) or (Ecto_sp6_S_contig22_6767_1) or (Ecto_sp6_S_contig100_711_1) or (Ecto_sp6_S_contig57_14290_1) or (Ecto_sp6_S_contig20_6137_1) or (Ecto_sp6_S_contig47_12744_1 and Ecto_sp6_S_contig47_12745_1 and Ecto_sp6_S_contig47_12746_1) or (Ecto_sp6_S_contig10_422_1) or (Ecto_sp6_S_contig7_16070_1) or (Ecto_sp6_S_contig176_5058_1) or (Ecto_sp6_S_contig95_18584_1) | -
RXN-20620 | 3 S-adenosyl-L-methionine + a [histone H3]-L-lysine-79 -> 3 S-adenosyl-L-homocysteine + a [histone H3] N6,N6,N6-trimethyl-L-lysine-79 + 3 H+ | cytosol | - | (Ecto_sp6_S_contig3_8758_1) or (Ecto_sp6_S_contig22_6862_1) or (Ecto_sp6_S_contig20_6286_1) or (Ecto_sp6_S_contig157_4325_1) or (Ecto_sp6_S_contig52_13753_1) or (Ecto_sp6_S_contig144_3795_1) or (Ecto_sp6_S_contig24_7461_1) or (Ecto_sp6_S_contig45_12561_1) or (Ecto_sp6_S_contig58_14348_1) or (Ecto_sp6_S_contig8_17226_1 and Ecto_sp6_S_contig8_17227_1) or (Ecto_sp6_S_contig20_6097_1) or (Ecto_sp6_S_contig9_18029_1) or (Ecto_sp6_S_contig15_4030_1) or (Ecto_sp6_S_contig2_6018_1) or (Ecto_sp6_S_contig11_1434_1) or (Ecto_sp6_S_contig20_6105_1) or (Ecto_sp6_S_contig45_12566_1) or (Ecto_sp6_S_contig4_11245_1) or (Ecto_sp6_S_contig11_1380_1) or (Ecto_sp6_S_contig45_12562_1) or (Ecto_sp6_S_contig31_9373_1) or (Ecto_sp6_S_contig24_7442_1) or (Ecto_sp6_S_contig44_12364_1) or (Ecto_sp6_S_contig20_6118_1) or (Ecto_sp6_S_contig6_14692_1) or (Ecto_sp6_S_contig15_4060_1) or (Ecto_sp6_S_contig33_9986_1) or (Ecto_sp6_S_contig144_3788_1) or (Ecto_sp6_S_contig74_16555_1) or (Ecto_sp6_S_contig19_5497_1) or (Ecto_sp6_S_contig61_15006_1) or (Ecto_sp6_S_contig1_66_1) or (Ecto_sp6_S_contig12_1992_1) or (Ecto_sp6_S_contig26_7944_1) or (Ecto_sp6_S_contig20_6117_1) or (Ecto_sp6_S_contig92_18396_1) or (Ecto_sp6_S_contig34_10173_1) or (Ecto_sp6_S_contig47_12801_1) or (Ecto_sp6_S_contig11_1381_1) or (Ecto_sp6_S_contig66_15531_1) or (Ecto_sp6_S_contig21_6664_1) or (Ecto_sp6_S_contig19_5459_1) or (Ecto_sp6_S_contig47_12744_1) or (Ecto_sp6_S_contig8_17226_1) or (Ecto_sp6_S_contig6_14692_1 and Ecto_sp6_S_contig6_14693_1) or (Ecto_sp6_S_contig24_7442_1 and Ecto_sp6_S_contig24_7441_1) or (Ecto_sp6_S_contig48_12868_1) or (Ecto_sp6_S_contig19_5496_1 and Ecto_sp6_S_contig19_5497_1) or (Ecto_sp6_S_contig6_14693_1) or (Ecto_sp6_S_contig4_11245_1 and Ecto_sp6_S_contig4_11246_1) or (Ecto_sp6_S_contig36_10596_1 and Ecto_sp6_S_contig163_4689_1) or (Ecto_sp6_S_contig4_11246_1) or (Ecto_sp6_S_contig42_12115_1) or (Ecto_sp6_S_contig20_6118_1 and Ecto_sp6_S_contig20_6097_1) or (Ecto_sp6_S_contig42_12104_1 and Ecto_sp6_S_contig42_12103_1) or (Ecto_sp6_S_contig17_4908_1) or (Ecto_sp6_S_contig68_15738_1) or (Ecto_sp6_S_contig45_12548_1) or (Ecto_sp6_S_contig22_6767_1) or (Ecto_sp6_S_contig100_711_1) or (Ecto_sp6_S_contig57_14290_1) or (Ecto_sp6_S_contig20_6137_1) or (Ecto_sp6_S_contig47_12744_1 and Ecto_sp6_S_contig47_12745_1 and Ecto_sp6_S_contig47_12746_1) or (Ecto_sp6_S_contig10_422_1) or (Ecto_sp6_S_contig7_16070_1) or (Ecto_sp6_S_contig176_5058_1) or (Ecto_sp6_S_contig95_18584_1) | -
RXN-20645 | protoheme + geranylgeranyl diphosphate + H2O -> ferroheme oP2 + diphosphate | cytosol | - | Ecto_sp6_S_contig85_17661_1 | -
RXN-20648 | a phytosphingosine + ATP -> a phytosphingosine 1-phosphate + ADP + H+ | cytosol | - | (Ecto_sp6_S_contig11_1234_1) or (Ecto_sp6_S_contig6_14612_1) | -
RXN-20687 | a reduced glutaredoxin + an organic hydroperoxide -> an oxidized glutaredoxin + H2O + an alcohol | cytosol | - | (Ecto_sp6_S_contig70_16189_1) or (Ecto_sp6_S_contig65_15380_1) or (Ecto_sp6_S_contig7_16051_1) or (Ecto_sp6_S_contig7_15897_1) or (Ecto_sp6_S_contig48_12950_1) or (Ecto_sp6_S_contig134_3211_1) or (Ecto_sp6_S_contig35_10306_1) or (Ecto_sp6_S_contig22_6839_1) or (Ecto_sp6_S_contig35_10306_1 and Ecto_sp6_S_contig65_15380_1) | -
RXN-20690 | a [lipoyl-carrier protein]-N6-[(R)-dihydrolipoyl]-L-lysine + an organic hydroperoxide -> a [lipoyl-carrier protein]-N6-[(R)-lipoyl]-L-lysine + H2O + an alcohol | cytosol | - | (Ecto_sp6_S_contig70_16189_1) or (Ecto_sp6_S_contig65_15380_1) or (Ecto_sp6_S_contig7_16051_1) or (Ecto_sp6_S_contig7_15897_1) or (Ecto_sp6_S_contig48_12950_1) or (Ecto_sp6_S_contig134_3211_1) or (Ecto_sp6_S_contig35_10306_1) or (Ecto_sp6_S_contig22_6839_1) or (Ecto_sp6_S_contig35_10306_1 and Ecto_sp6_S_contig65_15380_1) | -
RXN-20738: arylesterase | 4-nitrophenyl butanoate + H2O -> 4-nitrophenol + butanoate + 2 H+ | cytosol | - | Ecto_sp6_S_contig31_9515_1 and Ecto_sp6_S_contig31_9516_1 and Ecto_sp6_S_contig306_9341_1 | -
RXN-20739: arylesterase | 4-nitrophenyl palmitate + H2O -> 4-nitrophenol + palmitate + 2 H+ | cytosol | - | Ecto_sp6_S_contig31_9515_1 and Ecto_sp6_S_contig31_9516_1 and Ecto_sp6_S_contig306_9341_1 | -
RXN-20743: arylesterase | phenyl acetate + H2O -> phenol + acetate + H+ | cytosol | - | Ecto_sp6_S_contig31_9515_1 and Ecto_sp6_S_contig31_9516_1 and Ecto_sp6_S_contig306_9341_1 | -
RXN-20768 | 2 a siderophore-bound Fe(III) + NADH + H+ -> 2 a siderophore + NAD+ + 2 Fe2+ | cytosol | - | (Ecto_sp6_S_contig63_15246_1 and Ecto_sp6_S_contig37_10764_1) or (Ecto_sp6_S_contig37_10763_1 and Ecto_sp6_S_contig37_10762_1) or (Ecto_sp6_S_contig133_3014_1 and Ecto_sp6_S_contig6_14817_1 and Ecto_sp6_S_contig133_3191_1) or (Ecto_sp6_S_contig63_15248_1) or (Ecto_sp6_S_contig6_14835_1) or (Ecto_sp6_S_contig2_5901_1) or (Ecto_sp6_S_contig6_14817_1) or (Ecto_sp6_S_contig160_4641_1 and Ecto_sp6_S_contig63_15247_1 and Ecto_sp6_S_contig382_10998_1) or (Ecto_sp6_S_contig6_14835_1 and Ecto_sp6_S_contig6_14834_1) or (Ecto_sp6_S_contig68_15651_1 and Ecto_sp6_S_contig8_17119_1 and Ecto_sp6_S_contig8_17120_1 and Ecto_sp6_S_contig8_17123_1) or (Ecto_sp6_S_contig63_15248_1 and Ecto_sp6_S_contig160_4641_1 and Ecto_sp6_S_contig63_15247_1 and Ecto_sp6_S_contig37_10763_1 and Ecto_sp6_S_contig37_10762_1 and Ecto_sp6_S_contig382_10998_1) or (Ecto_sp6_S_contig133_3014_1 and Ecto_sp6_S_contig133_3191_1) or (Ecto_sp6_S_contig37_10763_1) or (Ecto_sp6_S_contig63_15246_1) or (Ecto_sp6_S_contig160_4641_1 and Ecto_sp6_S_contig382_10998_1) or (Ecto_sp6_S_contig37_10762_1) or (Ecto_sp6_S_contig63_15247_1) | -
IRON--CYTOCHROME-C-REDUCTASE-RXN: iron-cytochrome-c reductase | Fe3+ + a reduced c-type cytochrome <-> Fe2+ + an oxidized c-type cytochrome | cytosol | - | (Ecto_sp6_S_contig3_9145_1) or (Ecto_sp6_S_contig3_9146_1) or (Ecto_sp6_S_contig3_9146_1 and Ecto_sp6_S_contig3_9145_1) or (Ecto_sp6_S_contig147_3855_1 and Ecto_sp6_S_contig181_5318_1) | -
RXN-12876 | L-ascorbate + 2 an oxidized c-type cytochrome -> dehydroascorbate + 2 a reduced c-type cytochrome + 2 H+ | cytosol | - | - | -
CYTOCHROME-C-PEROXIDASE-RXN: cytochrome-c peroxidase | hydrogen peroxide + 2 a reduced c-type cytochrome + 2 H+ -> 2 H2O + 2 an oxidized c-type cytochrome | cytosol | - | (Ecto_sp6_S_contig64_15334_1) or (Ecto_sp6_S_contig112_1535_1) or (Ecto_sp6_S_contig29_8596_1) or (Ecto_sp6_S_contig58_14414_1 and Ecto_sp6_S_contig253_7827_1) or (Ecto_sp6_S_contig58_14414_1 and Ecto_sp6_S_contig29_8540_1 and Ecto_sp6_S_contig253_7827_1 and Ecto_sp6_S_contig29_8596_1 and Ecto_sp6_S_contig228_7052_1) or (Ecto_sp6_S_contig29_8540_1 and Ecto_sp6_S_contig228_7052_1) or (Ecto_sp6_S_contig29_8540_1 and Ecto_sp6_S_contig253_7827_1 and Ecto_sp6_S_contig58_14414_1 and Ecto_sp6_S_contig228_7052_1) | -
RXN-13183: L-galactonolactone dehydrogenase | L-galactono-1,4-lactone + 4 an oxidized c-type cytochrome -> dehydroascorbate + 4 a reduced c-type cytochrome + 5 H+ | cytosol | - | (Ecto_sp6_S_contig118_1864_1) or (Ecto_sp6_S_contig210_6679_1 and Ecto_sp6_S_contig127_2496_1) or (Ecto_sp6_S_contig210_6679_1 and Ecto_sp6_S_contig3_8898_1 and Ecto_sp6_S_contig127_2496_1) | -
RXN-12862 | dehydroascorbate + H2O + H+ -> dehydroascorbate (bicyclic form) | cytosol | - | - | -
RXN-12861: dehydroascorbate hydrolase | dehydroascorbate (bicyclic form) -> H+ + 2,3-didehydro-L-gulonate | cytosol | - | - | -
RXN0-1483: Fe(II):oxygen oxidoreductase | 4 Fe2+ + 4 H+ + dioxygen -> 4 Fe3+ + 2 H2O | cytosol | - | Ecto_sp6_S_contig44_12368_1 | -
RXN-20868 | ATP [cytosol] + an oligomycin [cytosol] + H2O [cytosol] -> ADP [cytosol] + phosphate [cytosol] + an oligomycin [extracellular] | several | - | (Ecto_sp6_S_contig152_4230_1) or (Ecto_sp6_S_contig11_1367_1) or (Ecto_sp6_S_contig203_6392_1 and Ecto_sp6_S_contig152_4227_1) or (Ecto_sp6_S_contig35_10304_1) or (Ecto_sp6_S_contig3_9035_1) or (Ecto_sp6_S_contig203_6392_1 and Ecto_sp6_S_contig152_4230_1 and Ecto_sp6_S_contig152_4227_1) | -
RXN-20994: 2,4-dienoyl-CoA reductase (NADPH) | a (2E,4E)-2,4-dienoyl-CoA + NADPH + H+ -> a (2E)-2-enoyl-CoA + NADP+ | cytosol | - | (Ecto_sp6_S_contig134_3219_1) or (Ecto_sp6_S_contig343_10258_1) or (Ecto_sp6_S_contig21_6532_1) | -
RXN-20995 | a (2E,4Z)-2,4-dienoyl-CoA + NADPH + H+ -> a (2E)-2-enoyl-CoA + NADP+ | cytosol | - | (Ecto_sp6_S_contig134_3219_1) or (Ecto_sp6_S_contig343_10258_1) or (Ecto_sp6_S_contig21_6532_1) | -
RXN-21219 | bleomycin B2 + H2O -> deamido-bleomycin B2 + ammonium | cytosol | - | Ecto_sp6_S_contig63_15179_1 | -
RXN-21220 | bleomycin A2 + H2O -> deamido-bleomycin A2 + ammonium | cytosol | - | Ecto_sp6_S_contig63_15179_1 | -
RXN-21226 | glycolyl-CoA + L-carnitine <-> O-glycolyl-L-carnitine + coenzyme A | cytosol | - | (Ecto_sp6_S_contig125_2410_1) or (Ecto_sp6_S_contig11_1443_1) | -
RXN-21228: citrate synthase | glycolyl-CoA + H2O + oxaloacetate -> 1,2-dihydroxypropane-1,2,3-tricarboxylate + coenzyme A + H+ | cytosol | - | Ecto_sp6_S_contig78_16835_1 | -
RXN-21230 | a 6,7-dihydropteridine -> a 7,8-dihydropteridine | cytosol | - | - | -
RXN-21266 | a purine base lesion in DNA + H2O -> a [DNA]-nucleotide-3'-phosphate + a 5'-phospho-[DNA] + 4-oxo-2-pentenal + a modified nucleobase | cytosol | - | (Ecto_sp6_S_contig2_5959_1) or (Ecto_sp6_S_contig21_6651_1) or (Ecto_sp6_S_contig27_8164_1) or (Ecto_sp6_S_contig4_11471_1) | -
RXN-21415 | menaquinone-9 [cytosol] + 5 H+ [cytosol] + NADH [cytosol] -> 4 H+ [extracellular] + menaquinol-9 [cytosol] + NAD+ [cytosol] | several | - | (Ecto_sp6_S_contig24_7415_1) or (Ecto_sp6_S_contig2_5982_1) or (Ecto_sp6_S_contig35_10482_1) or (Ecto_sp6_S_contig28_8480_1) or (Ecto_sp6_S_contig2_5957_1) or (Ecto_sp6_S_contig61_14935_1) or (Ecto_sp6_S_contig51_13545_1) or (Ecto_sp6_S_contig26_8003_1) or (Ecto_sp6_S_contig38_10933_1) or (Ecto_sp6_S_contig34_10163_1) or (Ecto_sp6_S_contig52_13695_1) or (Ecto_sp6_S_contig2_5789_1) or (Ecto_sp6_S_contig328_9838_1) or (Ecto_sp6_S_contig81_17354_1 and Ecto_sp6_S_contig81_17353_1) or (Ecto_sp6_S_contig7_15854_1) or (Ecto_sp6_S_contig8_16985_1) or (Ecto_sp6_S_contig40_11714_1) or (Ecto_sp6_S_contig75_16633_1) or (Ecto_sp6_S_contig1_4_1) or (Ecto_sp6_S_contig21_6575_1) or (Ecto_sp6_S_contig27_8144_1) or (Ecto_sp6_S_contig62_15070_1) or (Ecto_sp6_S_contig41_11965_1) or (Ecto_sp6_S_contig323_9820_1) or (Ecto_sp6_S_contig7_16145_1) or (Ecto_sp6_S_contig328_9835_1) or (Ecto_sp6_S_contig328_9836_1 and Ecto_sp6_S_contig323_9813_1) or (Ecto_sp6_S_contig2_6084_1) or (Ecto_sp6_S_contig328_9839_1) or (Ecto_sp6_S_contig81_17353_1) or (Ecto_sp6_S_contig2_6082_1) or (Ecto_sp6_S_contig328_9839_1 and Ecto_sp6_S_contig2_6084_1) or (Ecto_sp6_S_contig20_6103_1) or (Ecto_sp6_S_contig42_12146_1) | -
RXN-21417 | glutaramate + H2O -> glutarate + ammonium | cytosol | - | (Ecto_sp6_S_contig16_4468_1) or (Ecto_sp6_S_contig76_16750_1) or (Ecto_sp6_S_contig55_14102_1) or (Ecto_sp6_S_contig46_12611_1) | -
RXN-21508 | geranylgeranyl diphosphate + 6 3-methylbut-3-en-1-yl diphosphate -> tri-trans,hexa-cis-decaprenyl diphosphate + 6 diphosphate | cytosol | - | (Ecto_sp6_S_contig6_14617_1 and Ecto_sp6_S_contig297_8743_1) or (Ecto_sp6_S_contig62_15120_1) | -
RXN-21511 | geranylgeranyl diphosphate + 5 3-methylbut-3-en-1-yl diphosphate -> tri-trans,penta-cis-nonaprenyl diphosphate + 5 diphosphate | cytosol | - | (Ecto_sp6_S_contig6_14617_1 and Ecto_sp6_S_contig297_8743_1) or (Ecto_sp6_S_contig62_15120_1) | -